# De Novo Triacylglycerol Biosynthesis TG(21:0/i-13:0/20:0) (SMP0035701, PW036603)

Organism: Homo sapiens
Category: Metabolite Pathway / Metabolic

## Description
A triglyceride (TG, triacylglycerol, TAG, or triacylglyceride) is an ester derived from glycerol and three fatty acids. Triglycerides are the main constituents of body fat in humans and other animals, as well as vegetable fat. They are also present in the blood to enable the bidirectional transference of adipose fat and blood glucose from the liver, and are a major component of human skin oils. (Wikipedia) De novo biosynthesis of triglycerides is also known as the phosphatidic acid pathway, and it is mainly associated with the liver and adipose tissue. All membrane-localized enzymes are coloured dark green in the image. First, dihydroxyacetone phosphate (or glycerone phosphate) from glycolysis is used by the cytosolic enzyme glycerol-3-phosphate dehydrogenase [NAD(+)] to synthesize sn-glycerol 3-phosphate. Second, the mitochondrial outer membrane enzyme glycerol-3-phosphate acyltransferase esterifies an acyl-group to the sn-1 position of sn-glycerol 3-phosphate to form 1-acyl-sn-glycerol 3-phosphate (lysophosphatidic acid or LPA). The next three steps are localized to the endoplasmic reticulum membrane. The enzyme 1-acyl-sn-glycerol-3-phosphate acyltransferase converts LPA into phosphatidic acid (1,2-diacyl-sn-glycerol 3-phosphate) by esterifying an acyl-group to the sn-2 position of the glycerol backbone. Next, magnesium-dependent phosphatidate phosphatase catalyzes the conversion of phosphatidic acid into diacylglycerol. Last, the enzyme diacylglycerol O-acyltransferase synthesizes triacylglycerol from diacylglycerol and a fatty acyl-CoA.

## Reactions and transport
1. NADH + Dihydroxyacetone phosphate + Hydrogen Ion => NAD + Glycerol 3-phosphate; catalysed by Glycerol-3-phosphate dehydrogenase [NAD(+)], cytoplasmic (GPD1)
2. Heneicosanoyl-CoA + Glycerol 3-phosphate => Coenzyme A + LPA(21:0/0:0); catalysed by Glycerol-3-phosphate acyltransferase 1, mitochondrial (GPAM)
3. LPA(21:0/0:0) + Isotridecanoyl-CoA => Coenzyme A + PA(21:0/i-13:0); catalysed by 1-acyl-sn-glycerol-3-phosphate acyltransferase alpha (AGPAT1)
4. PA(21:0/i-13:0) + Water => Phosphate + DG(21:0/i-13:0/0:0); catalysed by Phosphatidate phosphatase LPIN1 (LPIN1)
5. Eicosanoyl-CoA + DG(21:0/i-13:0/0:0) => Coenzyme A + TG(21:0/i-13:0/20:0); catalysed by Diacylglycerol O-acyltransferase 1 (DGAT1)

## Linked pathways
Glycolysis via Dihydroxyacetone phosphate

## Proteins
Glycerol-3-phosphate acyltransferase 1, mitochondrial (GPAM, Q9HCL2); Glycerol-3-phosphate dehydrogenase [NAD(+)], cytoplasmic (GPD1, P21695); 1-acyl-sn-glycerol-3-phosphate acyltransferase alpha (AGPAT1, Q99943); Diacylglycerol O-acyltransferase 1 (DGAT1, O75907); Phosphatidate phosphatase LPIN1 (LPIN1, Q14693)

## Metabolites
Coenzyme A; DG(21:0/i-13:0/0:0); Dihydroxyacetone phosphate; Eicosanoyl-CoA; Glycerol 3-phosphate; Heneicosanoyl-CoA; Hydrogen Ion; Isotridecanoyl-CoA; LPA(21:0/0:0); NAD; NADH; PA(21:0/i-13:0); Phosphate; TG(21:0/i-13:0/20:0); Water

## References
PMID 18238778, PMID 21873652, PMID 16214399, PMID 8944226, PMID 24549054, PMID 7772607, PMID 14702039, PMID 17974005